One subsystem of AGORA 1.03 Eubacterium siraeum 70/3, a genome-scale metabolic model of Eubacterium siraeum 70/3: 6 reactions and 7 genes.

1. hydroxyethylthiazole kinase, EC 2.7.1.50
   4-Methyl-5-(2-hydroxyethyl)-thiazole + ATP => 4-Methyl-5-(2-phosphoethyl)-thiazole + ADP + H+  (cytosol)
   Genes: 657319.3.peg.201

2. thiamine-phosphate diphosphorylase, EC 2.5.1.3
   2-Methyl-4-amino-5-hydroxymethylpyrimidine diphosphate + 4-Methyl-5-(2-phosphoethyl)-thiazole + H+ => Diphosphate + Thiamin monophosphate  (cytosol)
   Genes: 657319.3.peg.1984

3. hydroxymethylpyrimidine kinase (ATP), EC 2.7.1.49
   4-Amino-5-hydroxymethyl-2-methylpyrimidine + ATP => 4-Amino-2-methyl-5-phosphomethylpyrimidine + ADP + H+  (cytosol)
   Genes: 657319.3.peg.1983

4. phosphomethylpyrimidine kinase, EC 2.7.4.7
   4-Amino-2-methyl-5-phosphomethylpyrimidine + ATP => 2-Methyl-4-amino-5-hydroxymethylpyrimidine diphosphate + ADP  (cytosol)
   Genes: 657319.3.peg.1983

5. thiazole phosphate synthesis
   ATP + L-cysteine + 1-deoxy-D-xylulose 5-phosphate + L-tyrosine => 4-Hydroxy-benzyl alcohol + 4-Methyl-5-(2-phosphoethyl)-thiazole + L-alanine + AMP + CO2 + H2O + H+ + Diphosphate  (cytosol)
   Genes: 657319.3.peg.2319 or 657319.3.peg.676 or 657319.3.peg.867

6. Thiamin Pyrophosphokinase (Ec 2.7.6.2)
   ATP + Thiamin => AMP + H+ + Thiamine diphosphate  (cytosol)
   Genes: 657319.3.peg.1266

Genes: 657319.3.peg.201, 657319.3.peg.1983, 657319.3.peg.2319, 657319.3.peg.676, 657319.3.peg.867, 657319.3.peg.1266, 657319.3.peg.1984

Subsystem: Thiamine metabolism